One subsystem of AGORA2 Escherichia coli 0 1288, a genome-scale metabolic model of Escherichia coli 0 1288, version 2.01: 32 reactions and 38 genes.

1. 2-Aryl-2-methylmalonate carboxy-lyase
   2-Aryl-2-methylmalonate + proton <=> 2-Arylpropionate + Carbon dioxide  (cytosol)
   Genes: BC06_RS10760 or WP_001283499.1

2. alcophosphamide:NAD+ oxidoreductase
   Aldophosphamide + proton + Nicotinamide adenine dinucleotide - reduced <=> Alcophosphamide + Nicotinamide adenine dinucleotide  (cytosol)
   Genes: WP_000737339.1 or BC06_RS00855 or WP_000700809.1 or BC06_RS15225 or BC06_RS04480 or BC06_RS16215 or BC06_RS20770

3. 2-carboxybenzaldehyde dehydrogenase
   Water + Nicotinamide adenine dinucleotide + o-Formylbenzoic acid <=> 2 proton + Nicotinamide adenine dinucleotide - reduced + Phthalate  (cytosol)
   Genes: WP_000799954.1 or BC06_RS05480 or WP_001289162.1

4. Cyclohexylamine:oxygen oxidoreductase (deaminating)
   Cyclohexylamine + Water + O2 => Cyclohexanone + Hydrogen peroxide + Ammonium  (cytosol)
   Genes: WP_001094499.1 or BC06_RS09580

5. (1-Hydroxycyclohexan-1-yl)acetyl-CoA cyclohexanone-lyase
   (1-Hydroxycyclohexan-1-yl)acetyl-CoA <=> Acetyl-CoA + Cyclohexanone + proton  (cytosol)
   Genes: WP_001013499.1 or BC06_RS20645

6. cis-3-Chloro-2-propene-1-ol:NAD+ oxidoreductase
   cis-3-Chloro-2-propene-1-ol + Nicotinamide adenine dinucleotide <=> cis-3-Chloroallyl aldehyde + proton + Nicotinamide adenine dinucleotide - reduced  (cytosol)
   Genes: WP_000737339.1 or WP_000700809.1 or BC06_RS00855 or BC06_RS20770 or BC06_RS16215 or BC06_RS04480 or BC06_RS15225

7. Cephalosporin-C acetylhdrolase
   Cephalosporin C + Water <=> Acetate + Deacetylcephalosporin C + proton  (cytosol)
   Genes: WP_001323902.1

8. Malonyl-CoA:3,4-dichloroaniline N-malonyltransferase
   3,4-Dichloroaniline + Malonyl-CoA <=> N-(3,4-Dichlorophenyl)-malonamate + Coenzyme A  (cytosol)
   Genes: WP_000187899.1 or BC06_RS15300

9. Dichloromethane chloride-lyase (chloride-hydrolysing)
   Dichloromethane + Water <=> 2 Hydrochloric Acid + formaldehyde  (cytosol)
   Genes: WP_000281680.1 or BC06_RS03160 or BC06_RS07260

10. formaldehyde:NAD+ oxidoreductase (mycothiol-formylating)
   formaldehyde + Mycothiol + Nicotinamide adenine dinucleotide <=> proton + Nicotinamide adenine dinucleotide - reduced + S-Formylmycothiol  (cytosol)
   Genes: BC06_RS05480 or WP_000799954.1 or WP_001289162.1

11. 5-deoxy-5-fluorocytidine aminohydrolase
   5-Deoxy-5-fluorocytidine + Water + proton <=> 5-Deoxy-5-fluorouridine + Ammonium  (cytosol)
   Genes: BC06_RS19790

12. N-Formimino-L-aspartate iminohydrolase
   Water + N-Formimino-L-aspartate <=> N-Formyl-L-aspartate + Ammonium  (cytosol)
   Genes: BC06_RS19855

13. ATP:5-fluorodeoxyuridine 5-phosphotransferase
   5-Fluorodeoxyuridine + ATP <=> 5-Fluorodeoxyuridine monophosphate + ADP  (cytosol)
   Genes: WP_001173673.1

14. ATP:5-fluorouridine 5-phosphotransferase
   5-Fluorouridine + ATP <=> 5-Fluorouridine monophosphate + ADP  (cytosol)
   Genes: WP_000808376.1 or BC06_RS08630

15. 5-fluorouridine monophosphate:diphosphate phospho-alpha-D-ribosyl-transferase
   5-Fluorouracil + proton + 5-Phospho-alpha-D-ribose 1-diphosphate <=> 5-Fluorouridine monophosphate + Diphosphate  (cytosol)
   Genes: WP_000334220.1 or BC06_RS10990

16. ATP:guanidinoethyyl-methyl-phosphate phosphotransferase
   ATP + Guanidinoethyl methyl phosphate <=> ADP + proton + N-Phosphoguanidinoethyl methyl phosphate  (cytosol)
   Genes: WP_000529576.1 or BC06_RS09945

17. 4-Hydroxybenzoylformate carboxy-lyase
   4-Hydroxybenzoylformate + proton <=> 4-Hydroxybenzaldehyde (iJN746) + Carbon dioxide  (cytosol)
   Genes: BC06_RS13855

18. Trichloroethanol:NAD+ Oxidoreductase, EC 1.1.1.1
   Chloral Hydrate + proton + Nicotinamide adenine dinucleotide - reduced => Trichloroethanol + Water + Nicotinamide adenine dinucleotide  (cytosol)
   Genes: WP_000700809.1 or BC06_RS00855 or BC06_RS20770 or BC06_RS16215 or BC06_RS04480 or BC06_RS15225 or WP_000737339.1
   KEGG R07105

19. 4-Hydroxymethylsalicylaldehyde: NAD+ Oxidoreductase
   2-Hydroxy-4-hydroxymethyl-benzaldehyde + Water + Nicotinamide adenine dinucleotide <=> 4-Hydroxymethylsalicylate + 2 proton + Nicotinamide adenine dinucleotide - reduced  (cytosol)
   Genes: WP_001289162.1 or WP_000799954.1 or BC06_RS05480

20. 1-Hydroxy-2-naphthaldehyde: NAD+ Oxidoreductase
   1-Hydroxy-2-naphthaldehyde + Water + Nicotinamide adenine dinucleotide <=> 1-Hydroxy-2-naphthoate + 2 proton + Nicotinamide adenine dinucleotide - reduced  (cytosol)
   Genes: BC06_RS05480 or WP_000799954.1 or WP_001289162.1

21. 2-hydroxy-6-oxocyclohexane-1-carbonyl-CoA hydrolase (decyclizing)
   6-Oxo-2-hydroxycyclohexane-1-carboxyl-CoA + Water <=> 3-Hydroxypimelyl-CoA + proton  (cytosol)
   Genes: BC06_RS20630 or BC06_RS11735

22. 4-hydroxy-5-phenyltetrahydro-1,3-oxazin-2-one:NAD+ oxidoreductase
   4-Hydroxy-5-phenyltetrahydro-1,3-oxazin-2-one + Nicotinamide adenine dinucleotide <=> 5-Phenyl-1,3-oxazinane-2,4-dione + proton + Nicotinamide adenine dinucleotide - reduced  (cytosol)
   Genes: WP_000737339.1 or BC06_RS15225 or BC06_RS04480 or BC06_RS16215 or BC06_RS20770 or BC06_RS00855 or WP_000700809.1

23. 3-Isopropylbut-3-enoyl-CoA thioesterase
   3-Isopropylbut-3-enoyl-CoA + Water <=> 3-Isopropylbut-3-enoic acid + Coenzyme A + 2 proton  (cytosol)
   Genes: BC06_RS20630 or BC06_RS11735

24. 2-Ketocyclohexane-1-carboxyl-CoA Hydrolase
   2-Oxocyclohexane-1-carbonyl-CoA + Water <=> 2 proton + Pimeloyl-CoA  (cytosol)
   Genes: BC06_RS11735 or BC06_RS20630

25. ATP:5-methyldeoxycytidine-5-phosphate phosphotransferase
   ATP + Deoxy-5-methylcytidylate <=> 5-Methyldeoxycytidine diphosphate + ADP  (cytosol)
   Genes: WP_000224573.1

26. 3-Methylsalicylaldehyde: NAD+ Oxidoreductase
   Water + 2-Hydroxy-3-methylbenzaldehyde + Nicotinamide adenine dinucleotide <=> 3-Methylsalicylate + 2 proton + Nicotinamide adenine dinucleotide - reduced  (cytosol)
   Genes: WP_001289162.1 or BC06_RS05480 or WP_000799954.1

27. 1-Naphthaldehyde: NAD+ Oxidoreductase
   1-Naphthaldehyde + Water + Nicotinamide adenine dinucleotide <=> alpha-Naphthoic acid + 2 proton + Nicotinamide adenine dinucleotide - reduced  (cytosol)
   Genes: WP_001289162.1 or WP_000799954.1 or BC06_RS05480

28. 2-Naphthaldehyde: NAD+ Oxidoreductase
   2-Naphthaldehyde + Water + Nicotinamide adenine dinucleotide <=> beta-Naphthoic acid + 2 proton + Nicotinamide adenine dinucleotide - reduced  (cytosol)
   Genes: BC06_RS05480 or WP_000799954.1 or WP_001289162.1

29. 2-phenyl-1,3-propanediol monocarbamate:NAD+ oxidoreductase
   2-Phenyl-1,3-propanediol monocarbamate + Nicotinamide adenine dinucleotide <=> 3-Carbamoyl-2-phenylpropionaldehyde + proton + Nicotinamide adenine dinucleotide - reduced  (cytosol)
   Genes: BC06_RS00855 or WP_000700809.1 or BC06_RS04480 or BC06_RS15225 or BC06_RS20770 or BC06_RS16215 or WP_000737339.1

30. trans-3-Chloro-2-propene-1-ol:NAD+ oxidoreductase
   Nicotinamide adenine dinucleotide + trans-3-Chloro-2-propene-1-ol <=> proton + Nicotinamide adenine dinucleotide - reduced + trans-3-Chloroallyl aldehyde  (cytosol)
   Genes: WP_000737339.1 or BC06_RS04480 or BC06_RS15225 or BC06_RS20770 or BC06_RS16215 or BC06_RS00855 or WP_000700809.1

31. 6-thioinosine 5-monophosphate:NAD+ oxidoreductase
   6-Thioinosine 5-monophosphate + Water + Nicotinamide adenine dinucleotide <=> 6-Thioxanthine 5-monophosphate + proton + Nicotinamide adenine dinucleotide - reduced  (cytosol)
   Genes: WP_001299507.1

32. ATP:viomycin O-phosphotransferase
   ATP + Viomycin <=> ADP + proton + O-Phosphoviomycin  (cytosol)
   Genes: WP_000002907.1 or BC06_RS01990

Subsystem: Xenobiotics metabolism